Pathway: Amino sugar and nucleotide sugar metabolism - Brevundimonas sp. SGAir0440
KEGG pathway brev00520
Organism: Brevundimonas sp. SGAir0440 (Prokaryotes > Bacteria > Alphaproteobacteria > Brevundimonas)
Derived from the reference map by orthology, which does not show that the pathway is active here.
Class: Metabolism > Glycan biosynthesis and metabolism

UDP-MurNAc biosynthesis, Fru-6P => UDP-MurNAc (module M00995, complete in this genome)
Step 1: D-Fructose 6-phosphate => D-Glucosamine 6-phosphate. L-Glutamine + D-Fructose 6-phosphate <=> L-Glutamate + D-Glucosamine 6-phosphate (R00768, EC 2.6.1.16). Catalysed by glutamine---fructose-6-phosphate transaminase (isomerizing): glmS (E7T10_02215).
Step 2: D-Glucosamine 6-phosphate <=> alpha-D-Glucosamine 1-phosphate. alpha-D-Glucosamine 1-phosphate <=> D-Glucosamine 6-phosphate (R02060, EC 5.4.2.10). Catalysed by phosphoglucosamine mutase: E7T10_02210.
Step 3: alpha-D-Glucosamine 1-phosphate => N-Acetyl-alpha-D-glucosamine 1-phosphate. Acetyl-CoA + alpha-D-Glucosamine 1-phosphate <=> CoA + N-Acetyl-alpha-D-glucosamine 1-phosphate (R05332, EC 2.3.1.157). Catalysed by bifunctional UDP-N-acetylglucosamine pyrophosphorylase / glucosamine-1-phosphate N-acetyltransferase: glmU (E7T10_08655).
Step 4: N-Acetyl-alpha-D-glucosamine 1-phosphate => UDP-N-acetyl-alpha-D-glucosamine. UTP + N-Acetyl-alpha-D-glucosamine 1-phosphate <=> Diphosphate + UDP-N-acetyl-alpha-D-glucosamine (R00416, EC 2.7.7.23). Catalysed by bifunctional UDP-N-acetylglucosamine pyrophosphorylase / glucosamine-1-phosphate N-acetyltransferase: glmU.
Step 5: UDP-N-acetyl-alpha-D-glucosamine => UDP-N-acetyl-3-(1-carboxyvinyl)-D-glucosamine. Phosphoenolpyruvate + UDP-N-acetyl-alpha-D-glucosamine <=> UDP-N-acetyl-3-(1-carboxyvinyl)-D-glucosamine + Orthophosphate (R00660, EC 2.5.1.7). Catalysed by UDP-N-acetylglucosamine 1-carboxyvinyltransferase: murA (E7T10_08560).
Step 6: UDP-N-acetyl-3-(1-carboxyvinyl)-D-glucosamine => UDP-N-acetylmuramate. UDP-N-acetylmuramate + NAD+ <=> UDP-N-acetyl-3-(1-carboxyvinyl)-D-glucosamine + NADH + H+ (R03191, EC 1.3.1.98). Catalysed by UDP-N-acetylmuramate dehydrogenase: murB (E7T10_05900). Alternatively: UDP-N-acetylmuramate + NADP+ <=> UDP-N-acetyl-3-(1-carboxyvinyl)-D-glucosamine + NADPH + H+ (R03192, EC 1.3.1.98). Catalysed by UDP-N-acetylmuramate dehydrogenase: murB.

UDP-Glc biosynthesis, Glc => UDP-Glc (module M00549, complete in this genome)
Step 1: alpha-D-Glucose => alpha-D-Glucose 6-phosphate. ATP + alpha-D-Glucose <=> ADP + alpha-D-Glucose 6-phosphate (R01786, EC 2.7.1.2). Catalysed by glucokinase: glk (E7T10_05020).
Step 2: alpha-D-Glucose 6-phosphate <=> D-Glucose 1-phosphate. D-Glucose 1-phosphate <=> alpha-D-Glucose 6-phosphate (R00959, EC 5.4.2.2). Catalysed by phosphoglucomutase: E7T10_14605; phosphomannomutase / phosphoglucomutase: E7T10_02235.
Step 3: D-Glucose 1-phosphate <=> UDP-glucose. UTP + D-Glucose 1-phosphate <=> Diphosphate + UDP-glucose (R00289, EC 2.7.7.9). Catalysed by UTP--glucose-1-phosphate uridylyltransferase: galU (E7T10_00450).

GDP-Man biosynthesis, Fru-6P => GDP-Man (module M01000, complete in this genome)
Step 1: D-Fructose 6-phosphate <=> D-Mannose 6-phosphate. D-Mannose 6-phosphate <=> D-Fructose 6-phosphate (R00772, EC 5.3.1.8). Catalysed by mannose-1-phosphate guanylyltransferase / mannose-6-phosphate isomerase: E7T10_02245.
Step 2: D-Mannose 6-phosphate <=> D-Mannose 1-phosphate (R01818, EC 5.4.2.8). Catalysed by phosphomannomutase / phosphoglucomutase: E7T10_02235.
Step 3: D-Mannose 1-phosphate <=> GDP-mannose. GTP + D-Mannose 1-phosphate <=> Diphosphate + GDP-mannose (R00885, EC 2.7.7.13). Catalysed by mannose-1-phosphate guanylyltransferase / mannose-6-phosphate isomerase: E7T10_02245.

UDP-GlcA/GalA biosynthesis, UDP-Glc => UDP-GlcA => UDP-GalA (module M00999, complete in this genome)
Step 1: UDP-glucose => UDP-glucuronate. UDP-glucose + H2O + 2 NAD+ <=> UDP-glucuronate + 2 NADH + 2 H+ (R00286, EC 1.1.1.22). Catalysed by UDPglucose 6-dehydrogenase: E7T10_13195.
Step 2: UDP-glucuronate <=> UDP-D-galacturonate (R01385, EC 5.1.3.6). Catalysed by UDP-glucuronate 4-epimerase: E7T10_13200.

UDP-Galf biosynthesis, UDP-Glc => UDP-Galf (module M01004, complete in this genome)
Step 1: UDP-glucose <=> UDP-alpha-D-galactose (R00291, EC 5.1.3.2). Catalysed by UDP-glucose 4-epimerase: E7T10_02310, galE (E7T10_02360).
Step 2: UDP-alpha-D-galactose <=> UDP-alpha-D-galactofuranose (R00505, EC 5.4.99.9). Catalysed by UDP-galactopyranose mutase: glf (E7T10_12320).

UDP-MurNAc biosynthesis, anhMurNAc => UDP-MurNAc (module M00996, partly present)
Step 1: 1,6-Anhydro-N-acetyl-beta-muramate => N-Acetylmuramic acid 6-phosphate. Reaction R12755. No gene is listed for this step.
Step 2: N-Acetylmuramic acid 6-phosphate => N-Acetylmuramate. Reaction R11785. No gene is listed for this step.
Step 3: N-Acetylmuramate => N-Acetylmuramic acid alpha-1-phosphate. N-Acetylmuramate + ATP <=> N-Acetylmuramic acid alpha-1-phosphate + ADP (R11024, EC 2.7.1.221). Catalysed by N-acetylmuramate 1-kinase: E7T10_04030.
Step 4: N-Acetylmuramic acid alpha-1-phosphate => UDP-N-acetylmuramate. N-Acetylmuramic acid alpha-1-phosphate + UTP <=> UDP-N-acetylmuramate + Diphosphate (R11025, EC 2.7.7.99). Catalysed by N-acetyl-alpha-D-muramate 1-phosphate uridylyltransferase: E7T10_04025.

Further reactions
* N-Acetyl-D-glucosamine => N-Acetyl-alpha-D-glucosamine 1-phosphate. N-Acetyl-D-glucosamine + ATP <=> N-Acetyl-alpha-D-glucosamine 1-phosphate + ADP (R08968, EC 2.7.1.162, 2.7.1.-). Catalysed by N-acetylmuramate 1-kinase: E7T10_04030.
* Chitobiose => N-Acetyl-D-glucosamine. Chitobiose + H2O <=> 2 N-Acetyl-D-glucosamine (R00022, EC 3.2.1.52). Catalysed by beta-N-acetylhexosaminidase: nagZ (E7T10_06385).
* alpha-D-Glucose 6-phosphate <=> beta-D-Fructose 6-phosphate (R02740, EC 5.3.1.9). Catalysed by glucose-6-phosphate isomerase: E7T10_00750.
* alpha-D-Glucose 6-phosphate <=> D-Fructose 6-phosphate (R13199, EC 5.3.1.9). Catalysed by glucose-6-phosphate isomerase: E7T10_00750.
* UDP-glucose => UDP-6-sulfoquinovose. UDP-glucose + Sulfite <=> UDP-6-sulfoquinovose + H2O (R05775, EC 3.13.1.1). Catalysed by UDP-sulfoquinovose synthase: E7T10_04250.
* UDP-L-arabinose <=> UDP-L-arabinofuranose (R09009, EC 5.4.99.9). Catalysed by UDP-galactopyranose mutase: glf.
* D-Mannose => D-Mannose 6-phosphate. Protein N(pi)-phospho-L-histidine + D-Mannose <=> Protein histidine + D-Mannose 6-phosphate (R02630, EC 2.7.1.191). Catalysed by mannose PTS system EIIA component: E7T10_03525.
* D-Fructose => D-Fructose 6-phosphate. ATP + D-Fructose <=> ADP + D-Fructose 6-phosphate (R00760, EC 2.7.1.4). Catalysed by fructokinase: E7T10_08675.

Other genes on the map
* E7T10_01530: DegT/DnrJ/EryC1/StrS aminotransferase family protein [K13017; EC 2.6.1.98]

Modules complete in this genome
* UDP-Glc biosynthesis, Glc => UDP-Glc (M00549)
* UDP-GlcNAc biosynthesis, prokaryotes, Fru-6P => UDP-GlcNAc (M00909)
* UDP-MurNAc biosynthesis, Fru-6P => UDP-MurNAc (M00995)
* UDP-GlcA/GalA biosynthesis, UDP-Glc => UDP-GlcA => UDP-GalA (M00999)
* UDP-Galf biosynthesis, UDP-Glc => UDP-Galf (M01004)
* GDP-Man biosynthesis, Fru-6P => GDP-Man (M01000)
